Organism: Chlamydia trachomatis 434/Bu
Category: Metabolite Pathway / Metabolic
Propagated by homology from SMP0000926

Description
The biosynthesis of phosphoribosyl pyrophosphate begins as a product of the pentose phosphate and D-ribose 5-phosphate interaction. When catalyzed with a phosphopentomutase, the product is a ribose 1-phosphate. Ribose 1-phosphate can interact spontaneously with ATP resulting in a release of hydrogen ion, ADP and a ribose 1,5-biphosphate. Ribose 1,5-biphosphate is then phosphorylated through a ribose 1,5-bisphosphokinase resulting in the release of ADP and phosphoribosyl pyrophosphate. Phosphoribosyl pyrophosphate will then participate in the purine nucleotides de novo biosynthesis pathway. Alternatively pentose phosphate and D-ribose 5-phosphate's interaction can be phosphorylated through an ATP driven ribose-phosphate diphosphokinase resulting in a release of a hydrogen ion, an AMP and a phosphoribosyl pyrophosphate which will again participate in the purine nucleotides de novo biosynthesis pathway.

Pathway: PRPP Biosynthesis (SMP0448617)